A KEGG organism pathway
Organism: Klebsiella sp. LTGPAF-6F (Prokaryotes > Bacteria > Enterobacteria > Klebsiella)
Projected from a reference pathway through KEGG orthologs, so not all of it need apply to this organism.

Reactions:
* trans-3-Chloro-2-propene-1-ol => trans-3-Chloroallyl aldehyde. trans-3-Chloro-2-propene-1-ol + NAD+ <=> trans-3-Chloroallyl aldehyde + NADH + H+ (R05233, EC 1.1.1.1). Catalysed by S-(hydroxymethyl)glutathione dehydrogenase / alcohol dehydrogenase: BJF97_13800, BJF97_30515; acetaldehyde dehydrogenase / alcohol dehydrogenase: BJF97_17185; alcohol dehydrogenase, propanol-preferring: BJF97_14325; alcohol dehydrogenase: BJF97_00445, BJF97_30560.
* cis-3-Chloro-2-propene-1-ol => cis-3-Chloroallyl aldehyde. cis-3-Chloro-2-propene-1-ol + NAD+ <=> cis-3-Chloroallyl aldehyde + NADH + H+ (R05234, EC 1.1.1.1). Catalysed by S-(hydroxymethyl)glutathione dehydrogenase / alcohol dehydrogenase: BJF97_13800, BJF97_30515; acetaldehyde dehydrogenase / alcohol dehydrogenase: BJF97_17185; alcohol dehydrogenase, propanol-preferring: BJF97_14325; alcohol dehydrogenase: BJF97_00445, BJF97_30560.
* Acetylene => Ethylene. Acetylene + Reduced ferredoxin + 2 H+ + ATP + H2O <=> Ethylene + Oxidized ferredoxin + ADP + Orthophosphate (R05496, EC 1.18.6.1). Catalysed by nitrogenase molybdenum-iron protein alpha chain: BJF97_19160; nitrogenase iron protein NifH: BJF97_19155; nitrogenase molybdenum-iron protein beta chain: BJF97_19165.

Name of this pathway: Chloroalkane and chloroalkene degradation - Klebsiella sp. LTGPAF-6F
KEGG pathway kll00625
Class: Metabolism > Xenobiotics biodegradation and metabolism
